One subsystem of Arnold2014_WT_cold_Loopless_Rmax (HAHerrmann/FluxSamplingCol0Fum2), a genome-scale metabolic model of Arabidopsis thaliana: 3 reactions and 10 genes.

1. cellulose synthase, EC 2.4.1.12
   UDP-Glucose + H2O, water => Uridine diphosphate + Cellulose, 1 repeat units  (cytosol)
   Genes: CESA1 or CESA2 or CEV1 or CESA4 or CESA5 or CESA6 or IRX3 or IRX1 or CESA9 or CESA10

2. cellulose synthase, EC 2.4.1.12
   Cellulose, 1 repeat units + UDP-Glucose => Uridine diphosphate + Cellulose, 2 repeat units  (cytosol)
   Genes: CESA1 or CESA2 or CEV1 or CESA4 or CESA5 or CESA6 or IRX3 or IRX1 or CESA9 or CESA10

3. cellulose synthase, EC 2.4.1.12
   Cellulose, 2 repeat units + UDP-Glucose => Uridine diphosphate + Cellulose, 3 repeat units  (cytosol)
   Genes: CESA1 or CESA2 or CEV1 or CESA4 or CESA5 or CESA6 or IRX3 or IRX1 or CESA9 or CESA10 Closed in the default model.

Subsystem: cellulose synthesis